One subsystem of Published model iMB745, a genome-scale metabolic model of Methanosarcina acetivorans C2A: 5 reactions and 11 genes.
The model file names no subsystems; reactions are grouped by the subsystem or pathway that their identifiers have in BiGG, VMH, KEGG or MetaCyc, so a group may be only a fragment of its pathway.

reaction | equation | compartment | EC | gene rule | PMID
Glutamate dehydrogenase  NAD | akg + h + nadh + nh4 => glu-L + h2o + nad | cytoplasm | 1.4.1.2, 1.4.1.3, 1.4.1.4 | MA_RS16565 | -
Glutamine synthetase | atp + glu-L + nh4 => adp + gln-L + h + pi | cytoplasm | 6.3.1.2 | glnA | -
Glutamyl-tRNA(Gln) amidotransferase | atp + gln-L + glutrna(gln) + h2o => adp + glntrna + glu-L + h + pi | cytoplasm | 6.3.5.7 | gatD and gatE and gatC and gatA and gatB | -
Glutamate Decarboxylase | glu-L + h => 4abut + co2 | cytoplasm | 4.1.1.15 | gad | -
GLUS F420 | akg + f420-2h2 + gln-L => f420-2 + 2 glu-L + h | cytoplasm | - | gltA or glnA or MA_RS22025 or MA_RS22030 | -

Genes: glnA, gatD, gatE, gatC, gatA, gatB, gad, MA_RS16565, gltA, MA_RS22025, MA_RS22030

Subsystem: Glutamate metabolism